One subsystem of L_lactis_310 (DriesClose/Validation-PaRMMoSaHN), a genome-scale metabolic model of an organism or community that the file does not name: 6 reactions and 2 genes.

- NAD + 1,2-Ethanediol ⇌ H+ + NADH + Glycolaldehyde in the cytosol. 1,2-Ethanediol:NAD+ oxidoreductase (EC 1.1.1.77), encoded by MAHDIM_12250. KEGG R01781; MetaNetX MNXR107167.
- NAD + 1,2-Propanediol ⇌ H+ + NADH + L-Lactaldehyde in the cytosol. Propane-1,2-diol:NAD+ oxidoreductase (EC 1.1.1.77), encoded by MAHDIM_12250. KEGG R02257; MetaNetX MNXR107413.
- NAD + (2S)-propane-1,2-diol ⇌ H+ + NADH + L-Lactaldehyde in the cytosol. (S)-Propane-1,2-diol:NAD+ oxidoreductase (EC 1.1.1.77), encoded by MAHDIM_12250.
- NAD + (R)-1,2-Propanediol ⇌ H+ + NADH + D-Lactaldehyde in the cytosol. (R)-Propane-1,2-diol:NAD+ oxidoreductase (EC 1.1.1.77), encoded by MAHDIM_12250. KEGG R03080; MetaNetX MNXR95713.
- NAD + L-Rhamnofuranose ⇌ H+ + NADH + L-Rhamno-1,4-lactone in the cytosol. L-Rhamnofuranose:NAD+ 1-oxidoreductase (EC 1.1.1.173), encoded by MAHDIM_04620. KEGG R03942; MetaNetX MNXR108543.
- NAD + L-Fucose ⇌ H+ + NADH + L-Fucono-1,5-lactone in the cytosol. L-fucose:NAD+ 1-oxidoreductase (EC 1.1.1.173), encoded by MAHDIM_04620. KEGG R08926; MetaNetX MNXR112417.

Genes: MAHDIM_12250, MAHDIM_04620

Subsystem: FUCDEGRA-NP